Biotin metabolism in Hahella chejuensis (strain KCTC 2396)
Subsystem of Path2Models BMID000000141865, a genome-scale metabolic model of Hahella chejuensis (strain KCTC 2396). It holds 18 reactions and 18 genes.
The model assigns no subsystems; reactions are grouped by the KEGG pathway of their KEGG reaction, so a group may be only a fragment of its pathway. Arrows are two-way because the pipeline did not curate directions.

- H(+) + AMP + Holo-[carboxylase] ⇌ biotinyl-5'-AMP + Apo-[carboxylase] in the intracellular. Biotinyl-5'-AMP:apo-[carboxylase] ligase (AMP-forming) (EC 6.3.4.10, 6.3.4.11, 6.3.4.15, 6.3.4.9), encoded by HCH_06234.
- H(+) + ATP + biotin ⇌ diphosphate(3-) + biotinyl-5'-AMP in the intracellular. biotin:CoA ligase (AMP-forming) (EC 6.2.1.11, 6.3.4.10, 6.3.4.11, 6.3.4.15, 6.3.4.9), encoded by HCH_06234.
- diphosphate(3-) + AMP + pimeloyl-CoA(5-) ⇌ CoA + pimelate(2-) + ATP in the intracellular. 6-Carboxyhyxanoate:CoA ligase (AMP-forming) (EC 6.2.1.14), encoded by MetaCyc_GHAL_5173_MONOMER.
- 3 H(+) + dethiobiotin(1-) + ADP + phosphate ⇌ 7,8-diaminononanoate cation + CO(2) + ATP in the intracellular. 7,8-Diaminononanoate:carbon-dioxide cyclo-ligase (EC 6.3.3.3), encoded by HCH_05366 or MetaCyc_GHAL_5170_MONOMER.
- H(+) + L-alanine zwitterion + pimeloyl-CoA(5-) ⇌ 8-amino-7-oxononanoic acid zwitterion + CoA + CO(2) in the intracellular. 6-Carboxyhexanoyl-CoA:L-alanine C-carboxyhexanoyltransferase (decarboxylating) (EC 2.3.1.47), encoded by HCH_05370 or MetaCyc_GHAL_5173_MONOMER.
- 8-amino-7-oxononanoic acid zwitterion + S-adenosyl-L-methionine ⇌ 7,8-diaminononanoate cation + S-adenosyl-4-methylthio-2-oxobutanoate in the intracellular. S-Adenosyl-L-methionine:8-amino-7-oxononanoate aminotransferase (EC 2.6.1.62), encoded by HCH_01529 or MetaCyc_GHAL_1467_MONOMER.
- 8-amino-7-oxononanoic acid zwitterion + CO(2) + holo-[acyl-carrier protein] ⇌ Pimelyl-[acyl-carrier protein] + L-alanine zwitterion in the intracellular. RXN-11484.c (EC 2.3.1.47), encoded by HCH_05370.
- Pimelyl-[acyl-carrier protein] + methanol ⇌ Pimelyl-[acyl-carrier protein] methyl ester + H2O in the intracellular. pimelyl-[acyl-carrier protein] methyl ester hydrolase (EC 3.1.1.85), encoded by HCH_05369.
- H(+) + NADPH + Enoylpimeloyl-[acp] methyl ester ⇌ Pimelyl-[acyl-carrier protein] methyl ester + NADP(+) in the intracellular. pimelyl-[acyl-carrier protein]-methyl-ester:NADP+ oxidoreductase (EC 1.3.1.10), encoded by HCH_02517.
- H(+) + NADPH + 3-Ketoglutaryl-[acp] methyl ester ⇌ NADP(+) + 3-Hydroxyglutaryl-[acp] methyl ester in the intracellular. 3-hydroxyglutaryl-[acp]-methyl-ester:NADP+ oxidoreductase (EC 1.1.1.100), encoded by HCH_00126 or HCH_02144 or HCH_04617 or HCH_05141.
- H2O + Enoylglutaryl-[acp] methyl ester ⇌ 3-Hydroxyglutaryl-[acp] methyl ester in the intracellular. 3-hydroxyglutaryl-[acp]-methyl-ester hydro-lyase (EC 4.2.1.59), encoded by HCH_05240.
- H(+) + NADPH + Enoylglutaryl-[acp] methyl ester ⇌ NADP(+) + Glutaryl-[acp] methyl ester in the intracellular. glutaryl-[acp]-methyl-ester:NADP+ oxidoreductase (EC 1.3.1.10), encoded by HCH_02517.
- CO(2) + holo-[acyl-carrier protein] + 3-Ketopimeloyl-[acp] methyl ester ⇌ carboxyacetyl-[acyl-carrier protein] + Glutaryl-[acp] methyl ester in the intracellular. glutaryl-[acp]-methyl-ester:malonyl-[acyl-carrier protein] C-acyltransferase (decarboxylating) (EC 2.3.1.179, 2.3.1.41), encoded by HCH_05705 or HCH_06402.
- H(+) + S-adenosyl-L-homocysteine + Malonyl-[acp] methyl ester ⇌ S-adenosyl-L-methionine + carboxyacetyl-[acyl-carrier protein] in the intracellular. S-adenosyl-L-methionine:malonyl-CoA O-methyltransferase (EC 2.1.1.197), encoded by HCH_05368.
- 2 H(+) + dethiobiotin(1-) + 2 S-adenosyl-L-methionine + 2 e(-) + a sulfur acceptor ⇌ biotin + 2 5'-deoxyadenosine + 2 L-methionine zwitterion in the intracellular. dethiobiotin:sulfur sulfurtransferase (EC 2.8.1.6), encoded by HCH_05371.
- CO(2) + holo-[acyl-carrier protein] + 3-Ketoglutaryl-[acp] methyl ester ⇌ carboxyacetyl-[acyl-carrier protein] + Malonyl-[acp] methyl ester in the intracellular. malonyl-[acyl-carrier protein]-methyl-ester:malonyl-[acyl-carrier protein] C-acyltransferase (EC 2.3.1.179, 2.3.1.41), encoded by HCH_05705 or HCH_06402.
- H(+) + NADPH + 3-Ketopimeloyl-[acp] methyl ester ⇌ NADP(+) + 3-Hydroxypimeloyl-[acp] methyl ester in the intracellular. 3-hydroxypimeloyl-[acp]-methyl-ester:NADP+ oxidoreductase (EC 1.1.1.100), encoded by HCH_00126 or HCH_02144 or HCH_04617 or HCH_05141.
- H2O + Enoylpimeloyl-[acp] methyl ester ⇌ 3-Hydroxypimeloyl-[acp] methyl ester in the intracellular. 3-hydroxypimeloyl-[acp]-methyl-ester hydro-lyase (EC 4.2.1.59), encoded by HCH_05240.

Genes: HCH_06234, HCH_05371, HCH_05366, MetaCyc_GHAL_5170_MONOMER, HCH_01529, MetaCyc_GHAL_1467_MONOMER, HCH_05370, MetaCyc_GHAL_5173_MONOMER, HCH_05369, HCH_05368, HCH_00126, HCH_02144, HCH_04617, HCH_05141, HCH_05240, HCH_02517, HCH_05705, HCH_06402